Unsaturated Fatty Acid Biosynthesis; Biotin Biosynthesis in an organism or community that the file does not name
Subsystem of 2015_11_23_fitted_model (marichards/methanococcus), a genome-scale metabolic model of an organism or community that the file does not name. It holds 10 reactions and 1 gene.

1. FACOAL150(ISO) (rxn05249[c0]), EC 6.2.1.3
   H+ + CoA + ATP + fa3 → PPi + AMP + fa3coa  (cytosol)
   Genes: mmp0566

2. FACOAL160(ISO) (rxn05250[c0]), EC 6.2.1.3
   H+ + CoA + ATP + fa6 → PPi + AMP + fa6coa  (cytosol)
   Genes: mmp0566

3. FACOAL170(ISO) (rxn05252[c0]), EC 6.2.1.3
   H+ + CoA + ATP + fa11 → PPi + AMP + fa11coa  (cytosol)
   Genes: mmp0566

4. fatty-acid--CoA ligase (octadecanoate) (rxn09449[c0]), EC 6.2.1.3
   H+ + CoA + ATP + ocdca → PPi + AMP + strcoa  (cytosol)
   Genes: mmp0566

5. FACOAL140(ISO) (rxn05247[c0]), EC 6.2.1.3
   H+ + CoA + ATP + fa1 → PPi + AMP + fa1coa  (cytosol)
   Genes: mmp0566

6. FACOAL150(anteiso) (rxn05248[c0]), EC 6.2.1.3
   H+ + CoA + ATP + fa4 → PPi + AMP + fa4coa  (cytosol)
   Genes: mmp0566

7. FACOAL170(anteiso) (rxn05251[c0]), EC 6.2.1.3
   H+ + CoA + ATP + fa12 → PPi + AMP + fa12coa  (cytosol)
   Genes: mmp0566

8. fatty-acid--CoA ligase (tetradecanoate) (rxn05736[c0]), EC 6.2.1.3
   H+ + CoA + ATP + Myristic acid → PPi + AMP + Myristoyl-CoA  (cytosol)
   Genes: mmp0566

9. fatty-acid--CoA ligase (octadecenoate) (rxn09448[c0]), EC 6.2.1.3
   H+ + CoA + ATP + octadecenoate → PPi + AMP + Octadecenoyl-CoA  (cytosol)
   Genes: mmp0566

10. fatty-acid--CoA ligase (hexadecenoate), peroxisomal (rxn09450[c0]), EC 6.2.1.3
   H+ + CoA + ATP + hexadecenoate → PPi + AMP + Hexadecenoyl-CoA  (cytosol)
   Genes: mmp0566